Reactions with no subsystem in Escherichia coli O18:K1:H7 (strain IHE3034 / ExPEC) (part 3 of 6)
Subsystem of Path2Models BMID000000142367, a genome-scale metabolic model of Escherichia coli O18:K1:H7 (strain IHE3034 / ExPEC). It holds 957 reactions and 745 genes.

reaction | equation | compartment | EC | gene rule | PMID
MNXR24112_i | H(+) + pyruvate + a [pyruvate dehydrogenase E2 protein] N6-lipoyl-L-lysine <-> CO(2) + a [pyruvate dehydrogenase E2 protein] N6-S-acetyldihydrolipoyl-L-lysine | intracellular | 1.2.4.1 | MetaCyc_GI9T_873_MONOMER or MetaCyc_GI9T_116_MONOMER | -
MNXR24111_i | CoA + a [pyruvate dehydrogenase E2 protein] N6-S-acetyldihydrolipoyl-L-lysine <-> a [pyruvate dehydrogenase E2 protein] N6-dihydrolipoyl-L-lysine + acetyl-CoA(4-) | intracellular | 2.3.1.12 | MetaCyc_GI9T_873_MONOMER or MetaCyc_GI9T_117_MONOMER | -
MNXR24110_i | H(+) + NADH(2-) + a [pyruvate dehydrogenase E2 protein] N6-lipoyl-L-lysine <-> a [pyruvate dehydrogenase E2 protein] N6-dihydrolipoyl-L-lysine + NAD(+) | intracellular | 1.8.1.4 | MetaCyc_GI9T_873_MONOMER | -
MNXR16307_i: 4-(phosphonooxy)threonine:NAD oxidoreductase | NADH(2-) + 3-ammonio-2-oxopropyl phosphate(1-) + CO(2) <-> 4-(phosphonooxy)-L-threonine + NAD(+) | intracellular | 1.1.1.262 | MetaCyc_GI9T_688_MONOMER or MetaCyc_GI9T_53_MONOMER | -
MNXR55548_i: Dihydrolipoamide:NAD+ oxidoreductase | H(+) + NADH(2-) + lipoamide <-> (R)-dihydrolipoamide + NAD(+) | intracellular | 1.8.1.4 | MetaCyc_GI9T_118_MONOMER or MetaCyc_GI9T_4547_MONOMER | -
MNXR55828_i | (R)-dihydrolipoamide + acetyl-CoA(4-) <-> CoA + S-acetyldihydrolipoamide | intracellular | 2.3.1.12 | MetaCyc_GI9T_117_MONOMER | -
MNXR23378_i | H(+) + NADH(2-) + a [glycine-cleavage complex H protein] N6-lipoyl-L-lysine <-> a [glycine-cleavage complex H protein] N6-dihydrolipoyl-L-lysine + NAD(+) | intracellular | 1.8.1.4 | MetaCyc_GI9T_118_MONOMER or MetaCyc_GI9T_4547_MONOMER | -
MNXR20390_i | a [glycine-cleavage complex H protein] N6-aminomethyldihydrolipoyl-L-lysine + (6S)-5,6,7,8-tetrahydrofolate <-> a [glycine-cleavage complex H protein] N6-dihydrolipoyl-L-lysine + NH4(+) + (6R)-5,10-methylenetetrahydrofolate | intracellular | 2.1.2.10 | MetaCyc_GI9T_3289_MONOMER | -
MNXR18591_i: R09093 | (6R)-5,10-methylenetetrahydrofolate + H2O <-> formaldehyde + (6S)-5,6,7,8-tetrahydrofolate | intracellular | - | - | -
MNXR22082_i | H(+) + CO(2) + a nucleobase within DNA + succinate(2-) + formaldehyde <-> a methylated nucleobase within DNA + 2-oxoglutarate + dioxygen | intracellular | 1.14.11.33 | MetaCyc_GI9T_2447_MONOMER | -
MNXR19607_i | 2 H(+) + a [2-oxoglutarate dehydrogenase E2 protein] N6-lipoyl-L-lysine + 2-oxoglutarate <-> a [2-oxoglutarate dehydrogenase E2 protein] N6-S-succinyldihydrolipoyl-L-lysine + CO(2) | intracellular | 1.2.4.2 | MetaCyc_GI9T_725_MONOMER or MetaCyc_GI9T_4545_MONOMER | -
MNXR63852_i | H(+) + a [2-oxoglutarate dehydrogenase E2 protein] N6-dihydrolipoyl-L-lysine + succinyl-CoA <-> CoA + a [2-oxoglutarate dehydrogenase E2 protein] N6-S-succinyldihydrolipoyl-L-lysine | intracellular | 2.3.1.61 | MetaCyc_GI9T_726_MONOMER or MetaCyc_GI9T_4546_MONOMER | -
MNXR62640_i | 2 H(+) + 2-Methyl-4-amino-5-hydroxymethylpyrimidine diphosphate + 2-(2-carboxy-4-methylthiazol-5-yl)ethyl phosphate <-> diphosphate(3-) + CO(2) + thiamine(1+) monophosphate(2-) | intracellular | 2.5.1.3 | MetaCyc_GI9T_4467_MONOMER | -
MNXR55115_i | H(+) + H(+) + 3-ureido-isobutyrate + H2O <-> CO(2) + NH4(+) + (R)-3-aminoisobutyric acid zwitterion | intracellular | 3.5.1.6 | - | -
MNXR22886_i | H(+) + 3-methyl-2-oxobutanoate <-> CO(2) + isobutyraldehyde | intracellular | 4.1.1.72 | - | -
MNXR22890_i | H(+) + NADH(2-) + isobutyraldehyde <-> isobutanol + NAD(+) | intracellular | 1.1.1.1 | MetaCyc_GI9T_3425_MONOMER or MetaCyc_GI9T_1395_MONOMER or MetaCyc_GI9T_4032_MONOMER | -
MNXR22918_i | H(+) + NADH(2-) + an [apo BCAA dehydrogenase E2 protein] N6-lipoyl-L-lysine <-> an [apo BCAA dehydrogenase E2 protein] N6-dihydrolipoyl-L-lysine + NAD(+) | intracellular | 1.8.1.4 | MetaCyc_GI9T_118_MONOMER or MetaCyc_GI9T_4547_MONOMER | -
MNXR61473_i | H(+) + NADH(2-) + a [lipoyl-carrier protein] N6-lipoyl-L-lysine <-> a [lipoyl-carrier protein] N6-dihydrolipoyl-L-lysine + NAD(+) | intracellular | 1.8.1.4 | MetaCyc_GI9T_118_MONOMER or MetaCyc_GI9T_4547_MONOMER | -
MNXR22917_i | H(+) + NADH(2-) + a [2-oxoglutarate dehydrogenase E2 protein] N6-lipoyl-L-lysine <-> a [2-oxoglutarate dehydrogenase E2 protein] N6-dihydrolipoyl-L-lysine + NAD(+) | intracellular | 1.8.1.4 | - | -
MNXR22345_i | H(+) + NADH(2-) + 3-[(3aS,4S,5R,7aS)-5-hydroxy-7a-methyl-1-oxo-octahydro-1H-inden-4-yl]-3-oxopropanoyl-CoA <-> NAD(+) + 3-[(3aS,4S,5R,7aS)-5-hydroxy-7a-methyl-1-oxo-octahydro-1H-inden-4-yl]-3-hydroxypropanoyl-CoA | intracellular | 1.1.1.35 | - | -
MNXR22344_i | H2O + (2E)-3-[(3aS,4S,5R,7aS)-5-hydroxy-7a-methyl-1-oxo-octahydro-1H-inden-4-yl]prop-2-enoyl-CoA <-> 3-[(3aS,4S,5R,7aS)-5-hydroxy-7a-methyl-1-oxo-octahydro-1H-inden-4-yl]-3-hydroxypropanoyl-CoA | intracellular | 4.2.1.- | - | -
MNXR62675_i | H(+) + NADH(2-) + propanoyl-CoA <-> CoA + NAD(+) + propanal | intracellular | 1.2.1.- | - | -
MNXR61877_i | NADH(2-) + 2 hydroxocobalamin <-> 2 Cob(II)alamin + NAD(+) | intracellular | 1.16.1.3 | MetaCyc_GI9T_4311_MONOMER | -
RXN0-7024 | (-)-ureidoglycolate + NAD(+) <-> oxalurate + NADH(2-) + H(+) | intracellular | - | - | -
MNXR22908_i | H(+) + NADH(2-) + 2-methylbutanal <-> 2-methylbutan-1-ol + NAD(+) | intracellular | 1.1.1.1 | MetaCyc_GI9T_3425_MONOMER or MetaCyc_GI9T_1395_MONOMER or MetaCyc_GI9T_4032_MONOMER | -
MNXR61938_i | DNA + NAD(+) + (deoxynucleotides)(m) <-> AMP + beta-nicotinamide D-ribonucleotide + (deoxynucleotides)(m) | intracellular | 6.5.1.2 | MetaCyc_GI9T_1129_MONOMER or MetaCyc_GI9T_2232_MONOMER or MetaCyc_GI9T_2909_MONOMER or MetaCyc_GI9T_2961_MONOMER or MetaCyc_GI9T_4077_MONOMER or MetaCyc_GI9T_4954_MONOMER or MetaCyc_GI9T_2728_MONOMER or MetaCyc_GI9T_4086_MONOMER | -
MNXR61937_i | diphosphate(3-) + AMP + deoxyribonucleotide <-> deoxyribonucleotide + ATP + (deoxynucleotides)(m) | intracellular | 6.5.1.1 | MetaCyc_GI9T_1129_MONOMER or MetaCyc_GI9T_2232_MONOMER or MetaCyc_GI9T_2909_MONOMER or MetaCyc_GI9T_2961_MONOMER or MetaCyc_GI9T_4077_MONOMER or MetaCyc_GI9T_4954_MONOMER | -
MNXR22689_i | H(+) + NADH(2-) + 3-indoleglycolaldehyde <-> NAD(+) + indole-3-glycol | intracellular | 1.1.1.1 | MetaCyc_GI9T_3425_MONOMER or MetaCyc_GI9T_1395_MONOMER or MetaCyc_GI9T_4032_MONOMER | -
MNXR16261_i: 3-Methylbutanol:NAD(P) oxidoreductase | H(+) + NADH(2-) + 3-methylbutanal <-> isoamylol + NAD(+) | intracellular | 1.1.1.1, 1.1.1.265 | MetaCyc_GI9T_3425_MONOMER or MetaCyc_GI9T_1395_MONOMER or MetaCyc_GI9T_4032_MONOMER | -
MNXR21032_i | H(+) + NADH(2-) + (5-hydroxyindol-3-yl)acetaldehyde <-> NAD(+) + 5-hydroxytryptophol | intracellular | 1.1.1.1 | MetaCyc_GI9T_3425_MONOMER or MetaCyc_GI9T_1395_MONOMER or MetaCyc_GI9T_4032_MONOMER | -
MNXR21100_i | H(+) + NADH(2-) + 3-methoxy-4-hydroxyphenylglycolaldehyde <-> 3-methoxy-4-hydroxyphenylglycol + NAD(+) | intracellular | 1.1.1.1 | MetaCyc_GI9T_3425_MONOMER or MetaCyc_GI9T_1395_MONOMER or MetaCyc_GI9T_4032_MONOMER | -
MNXR8926_i: Secondary_alcohol:NAD+ oxidoreductase | H(+) + NADH(2-) + ketone <-> a secondary alcohol + NAD(+) | intracellular | 1.1.1.1, 1.1.1.- | MetaCyc_GI9T_2320_MONOMER or MetaCyc_GI9T_3425_MONOMER or MetaCyc_GI9T_1395_MONOMER or MetaCyc_GI9T_4032_MONOMER | -
RXN66-478 | phytol + NAD(+) <-> phytenal: C20H38O + NADH(2-) + H(+) | intracellular | - | MetaCyc_GI9T_3425_MONOMER or MetaCyc_GI9T_1395_MONOMER or MetaCyc_GI9T_4032_MONOMER | -
MNXR22914_i | H(+) + NADH(2-) + 3-methylthiopropanal <-> 3-methylthiopropanol + NAD(+) | intracellular | 1.1.1.1 | MetaCyc_GI9T_3425_MONOMER or MetaCyc_GI9T_1395_MONOMER or MetaCyc_GI9T_4032_MONOMER | -
RXN-13773 | L-gluconate: C6H11O7 + NAD(+) <-> 5-dehydro-L-gluconate: C6H9O7 + NADH(2-) + H(+) | intracellular | - | - | -
RXN-13771 | L-glucose + NAD(+) <-> L-glucono-1,5-lactone: C6H10O6 + NADH(2-) + H(+) | intracellular | - | - | -
MNXR64215_i | H2O + 2 NAD(+) + UDP-N-acetyl-alpha-D-mannosamine <-> 3 H(+) + 2 NADH(2-) + UDP-N-acetyl-beta-D-mannosaminouronate | intracellular | 1.1.1.- | MetaCyc_GI9T_4231_MONOMER | -
MNXR56888_i | H(+) + UDP + beta-D-ManNAcA-(1->4)-alpha-D-GlcNAc-1-diphospho-ditrans,octacis-undecaprenol <-> N-acetyl-D-glucosaminyldiphospho-ditrans,octacis-undecaprenol + UDP-N-acetyl-beta-D-mannosaminouronate | intracellular | 2.4.1.180 | - | -
MNXR39721_i: UDP-N-acetyl-D-glucosamine:undecaprenyl-phosphate N-acetyl-D-glucosamine phosphotransferase | UDP-N-acetyl-alpha-D-glucosamine(2-) + ditrans,octacis-undecaprenyl phosphate <-> N-acetyl-D-glucosaminyldiphospho-ditrans,octacis-undecaprenol + UMP(2-) | intracellular | 2.7.8.33 | MetaCyc_GI9T_4228_MONOMER | -
MNXR64216_i | H2O + UDP-sugar <-> 2 H(+) + alpha-D-hexose 1-phosphate(2-) + UMP(2-) | intracellular | 3.6.1.45 | MetaCyc_GI9T_462_MONOMER | -
MNXR36198_i | UDP-N-acetylmuramoyl-L-alanyl-gamma-D-glutamyl-L-lysyl-D-alanyl-D-alanine(3-) + ditrans,octacis-undecaprenyl phosphate <-> undecaprenyldiphosphonato-N-acetylmuramoyl-L-alanyl-D-gamma-glutamyl-L-lysyl-D-alanyl-D-alanine + UMP(2-) | intracellular | 2.7.8.13 | MetaCyc_GI9T_88_MONOMER | -
MNXR37391_i | ditrans,octacis-undecaprenyl phosphate + UDP-N-acetylmuramoyl-L-alanyl-γ-D-glutamyl-L-lysyl-D-alanine <-> N-acetylmuramoyl-L-alanyl-γ-D-glutamyl-L-lysyl- D-alanyl-diphosphoundecaprenol + UMP(2-) | intracellular | 2.7.8.13 | MetaCyc_GI9T_88_MONOMER | -
MNXR62354_i | H(+) + N-acetylmuramoyl-L-alanyl-D-glutamyl-L-lysyl-D-alanine-diphosphoundecaprenyl-N-acetylglucosamine + UDP <-> N-acetylmuramoyl-L-alanyl-γ-D-glutamyl-L-lysyl- D-alanyl-diphosphoundecaprenol + UDP-N-acetyl-alpha-D-glucosamine(2-) | intracellular | 2.4.1.227 | MetaCyc_GI9T_91_MONOMER | -
MNXR62270_i | H(+) + N-acetylglucosamine--N-acetylmuramyl-(pentapeptide) pyrophosphoryl-decaprenol + UDP <-> N-acetylmuramoyl-pentapeptide-diphospho-decaprenol + UDP-N-acetyl-alpha-D-glucosamine(2-) | intracellular | 2.4.1.227 | MetaCyc_GI9T_91_MONOMER | -
MNXR62269_i | UDP-N-acetylmuramoyl-L-alanyl-D-glutamyl-6-carboxy-L-lysyl-D-alanyl-D-alanine + trans,octacis-decaprenyl phosphate <-> N-acetylmuramoyl-pentapeptide-diphospho-decaprenol + UMP(2-) | intracellular | 2.7.8.- | - | -
RXN-14025 | UMP(2-) + H2O <-> uridine + phosphate | intracellular | - | MetaCyc_GI9T_2524_MONOMER or MetaCyc_GI9T_4883_MONOMER | -
MNXR6175_i | H2O + uridine <-> uracil + aldehydo-D-ribose | intracellular | 3.2.2.3 | - | -
MNXR24172_i | H2O + guanosine <-> aldehydo-D-ribose + guanine | intracellular | 3.2.2.1 | - | -
MNXR5507_i | H2O + cytidine <-> aldehydo-D-ribose + cytosine | intracellular | 3.2.2.- | - | -
MNXR20082_i | H2O + adenosine <-> adenine + aldehydo-D-ribose | intracellular | 3.2.2.7 | - | -
MNXR62118_i | H(+) + ADP + D-ribose 5-phosphate <-> aldehydo-D-ribose + ATP | intracellular | 2.7.1.15 | MetaCyc_GI9T_4199_MONOMER | -
MNXR24255_i | beta-D-ribose <-> aldehydo-D-ribose | intracellular | - | - | -
MNXR55961_i: ATP:3'-dephospho-CoA 5-triphosphoribosyltransferase | adenine + 2'-(5''-triphosphoribosyl)-3'-dephospho-CoA <-> ATP + 3'-dephospho-CoA(2-) | intracellular | 2.7.8.25 | MetaCyc_GI9T_624_MONOMER | -
MNXR24377_i | CO(2) + adenine + succinate(2-) + acetaldehyde <-> 1-ethyladenine + 2-oxoglutarate + dioxygen | intracellular | 1.14.11.33 | MetaCyc_GI9T_2447_MONOMER | -
MNXR33709_i: L-Lysine:2-oxoglutarate 6-aminotransferase | 2-oxoglutarate + L-lysinium(1+) <-> allysine zwitterion + L-glutamate | intracellular | 2.6.1.36 | - | -
MNXR37108_i | a tetrahydrofolate-glutamate + ATP + L-glutamate <-> a tetrahydrofolate-glutamate + ADP + phosphate | intracellular | 6.3.2.17 | MetaCyc_GI9T_2548_MONOMER | -
MNXR37935_i | a 5,10-methylene-tetrahydrofolate + ATP + L-glutamate <-> a 5,10-methylene-tetrahydrofolate + ADP + phosphate | intracellular | 6.3.2.17 | - | -
MNXR37110_i | ATP + an N10-formyl-tetrahydrofolate + L-glutamate <-> ADP + an N10-formyl-tetrahydrofolate + phosphate | intracellular | 6.3.2.17 | - | -
MNXR38010_i | ATP + alpha-N-peptidyl-L-glutamate + L-glutamate <-> a [protein] α-L-glu-α-L-glu + ADP + phosphate | intracellular | 6.3.2.- | MetaCyc_GI9T_854_MONOMER | -
MNXR24375_i | H(+) + CO(2) + adenine + succinate(2-) + formaldehyde <-> N1-methyladenine + 2-oxoglutarate + dioxygen | intracellular | 1.14.11.33 | MetaCyc_GI9T_2447_MONOMER | -
MNXR24376_i | H(+) + CO(2) + succinate(2-) + formaldehyde + cytosine <-> N3-methylcytosine + 2-oxoglutarate + dioxygen | intracellular | 1.14.11.33 | MetaCyc_GI9T_2447_MONOMER | -
MNXR4004_i: 2-Oxoglutarate carboxy-lyase | H(+) + 2-oxoglutarate <-> CO(2) + 4-oxobutanoate | intracellular | 4.1.1.71 | MetaCyc_GI9T_2501_MONOMER | -
MNXR731_i: R03758 | 2 H(+) + L-2-amino-3-oxobutanoate <-> ammonioacetone + CO(2) | intracellular | 1.1.1.103 | - | -
MNXR55224_i | H(+) + 1,4-dihydroxy-2-naphthoate + all-trans-Octaprenyl diphosphate <-> diphosphate(3-) + CO(2) + 2-demethylmenaquinol-8 | intracellular | 2.5.1.74 | MetaCyc_GI9T_4396_MONOMER | -
MNXR710_i | H(+) + S-adenosyl-L-homocysteine + menaquinol-8 <-> S-adenosyl-L-methionine + 2-demethylmenaquinol-8 | intracellular | 2.1.1.163 | MetaCyc_GI9T_4302_MONOMER | -
MNXR37817_i | S-adenosyl-L-homocysteine + cobalt-precorrin-5A <-> S-adenosyl-L-methionine + cobalt-precorrin-4 | intracellular | 2.1.1.133 | - | -
MNXR37816_i | H(+) + S-adenosyl-L-methionine + cobalt-precorrin-3 <-> S-adenosyl-L-homocysteine + cobalt-precorrin-4 | intracellular | 2.1.1.131 | - | -
MNXR37815_i | H(+) + S-adenosyl-L-homocysteine + cobalt-precorrin-3 <-> S-adenosyl-L-methionine + cobalt-precorrin-2 | intracellular | 2.1.1.151 | - | -
MNXR56999_i | H(+) + a 2'-O-methylguanosine18 in tRNA + S-adenosyl-L-homocysteine <-> S-adenosyl-L-methionine + a guanosine18 in tRNA | intracellular | 2.1.1.34 | MetaCyc_GI9T_4091_MONOMER | -
MNXR8095_i: S-adenosyl-L-methionine:fluoride adenosyltransferase | 5'-deoxy-5'-fluoroadenosine + L-methionine zwitterion <-> S-adenosyl-L-methionine + fluoride | intracellular | 2.5.1.63 | - | -
MNXR5286_i | H(+) + 2 S-adenosyl-L-homocysteine + precorrin-2(7-) <-> 2 S-adenosyl-L-methionine + uroporphyrinogen III(8-) | intracellular | 2.1.1.107 | MetaCyc_GI9T_3785_MONOMER | -
MNXR23690_i | H(+) + menaquinone-7 + S-adenosyl-L-homocysteine <-> demethylmenaquinone-7 + S-adenosyl-L-methionine | intracellular | 2.1.1.163 | MetaCyc_GI9T_4302_MONOMER | -
MNXR23710_i | H(+) + S-adenosyl-L-homocysteine + menaquinol-6 <-> S-adenosyl-L-methionine + demethylmenaquinol-6 | intracellular | 2.1.1.163 | MetaCyc_GI9T_4302_MONOMER | -
MNXR24845_i | S-adenosyl-L-homocysteine + N7-methylguanine46 in tRNA <-> guanine46 in tRNA + S-adenosyl-L-methionine | intracellular | 2.1.1.33 | MetaCyc_GI9T_3347_MONOMER | -
MNXR19361_i | H(+) + S-adenosyl-L-homocysteine + a protein L-β-isoaspartate α-methyl ester <-> S-adenosyl-L-methionine + a [protein]-L-β-isoaspartate | intracellular | 2.1.1.77 | MetaCyc_GI9T_3120_MONOMER | -
MNXR57541_i | H(+) + S-adenosyl-L-homocysteine + N1-methylguanine9 in tRNA <-> guanine9 in tRNA + S-adenosyl-L-methionine | intracellular | 2.1.1.221 | MetaCyc_GI9T_2952_MONOMER | -
MNXR57540_i | H(+) + S-adenosyl-L-homocysteine + N1-methylguanine37 in tRNA <-> guanine37 in tRNA + S-adenosyl-L-methionine | intracellular | 2.1.1.228 | MetaCyc_GI9T_2952_MONOMER | -
MNXR59168_i: S-adenosyl-L-methionine:tRNA 5-methylaminomethyl-2-thiouridine methyltransferase | H(+) + S-adenosyl-L-homocysteine + tRNA containing 5-methylaminomethyl-2-thiouridylate <-> S-adenosyl-L-methionine + a tRNA containing 5-aminomethyl-2-thiouridine | intracellular | 2.1.1.61 | MetaCyc_GI9T_1241_MONOMER or MetaCyc_GI9T_2606_MONOMER | -
MNXR13760_i | H(+) + S-adenosyl-L-homocysteine + ubiquinol-6 <-> S-adenosyl-L-methionine + 3-demethylubiquinol-6 | intracellular | 2.1.1.64 | MetaCyc_GI9T_2466_MONOMER | -
MNXR1632_i | H(+) + S-adenosyl-L-homocysteine + ubiquinol-8 <-> S-adenosyl-L-methionine + 3-demethylubiquinol-8 | intracellular | 2.1.1.64 | - | -
MNXR62055_i | H2O + 3-demethylubiquinol-8 + an oxidized electron acceptor <-> 5-methoxy-2-methyl-3-octaprenylhydroquinone + AH2 + dioxygen | intracellular | 1.14.-.- | MetaCyc_GI9T_666_MONOMER | -
MNXR62000_i | pyruvate + AH2 <-> (S)-lactate + an oxidized electron acceptor | intracellular | - | MetaCyc_GI9T_804_MONOMER or MetaCyc_GI9T_4551_MONOMER | -
MNXR57817_i: hydrogen:(acceptor) oxidoreductase | AH2 <-> an oxidized electron acceptor + H2 | intracellular | 1.12.1.2, 1.12.2.1, 1.12.99.6 | MetaCyc_GI9T_1035_MONOMER or MetaCyc_GI9T_1164_MONOMER or MetaCyc_GI9T_1583_MONOMER or MetaCyc_GI9T_1790_MONOMER or MetaCyc_GI9T_1033_MONOMER or MetaCyc_GI9T_3411_MONOMER or MetaCyc_GI9T_3414_MONOMER | -
MNXR56597_i: (R)-2-hydroxy-acid:acceptor 2-oxidoreductase | pyruvate + AH2 <-> (R)-lactate + an oxidized electron acceptor | intracellular | 1.1.99.6 | MetaCyc_GI9T_3213_MONOMER or MetaCyc_GI9T_3886_MONOMER | -
MNXR63289_i | H(+) + 2-acetyllactate + an oxidized electron acceptor <-> CO(2) + butane-2,3-dione + AH2 | intracellular | - | - | -
MNXR56715_i: ammonia:acceptor oxidoreductase | AH2 + hydroxylamine <-> NH4(+) + H2O + an oxidized electron acceptor | intracellular | 1.7.99.1 | MetaCyc_GI9T_875_MONOMER | -
MNXR61909_i | crotonobetainyl-CoA + AH2 <-> gamma-butyrobetainyl-CoA + an oxidized electron acceptor | intracellular | 1.3.99.- | MetaCyc_GI9T_38_MONOMER | -
MNXR63868_i | 4-(trimethylammonio)butanoate + L-carnitinyl-CoA <-> (R)-carnitine + gamma-butyrobetainyl-CoA | intracellular | 2.8.3.- | - | -
MNXR62007_i | diphosphate(3-) + AMP + L-carnitinyl-CoA <-> CoA + (R)-carnitine + ATP | intracellular | 6.2.1.- | MetaCyc_GI9T_36_MONOMER | -
MNXR1067_i: R07641 | 2 H(+) + carbamoyl phosphate(2-) + 2 ADP + phosphate <-> NH4(+) + 2 ATP + bicarbonate | intracellular | 6.3.4.16, 6.3.5.5 | MetaCyc_GI9T_30_MONOMER or MetaCyc_GI9T_31_MONOMER | -
MNXR6776_i | oxaloacetate + phosphate <-> bicarbonate + phosphoenolpyruvate | intracellular | 4.1.1.31 | MetaCyc_GI9T_4426_MONOMER | -
MNXR61852_i | H(+) + ADP + phosphate + malonyl-CoA <-> acetyl-CoA(4-) + ATP + bicarbonate | intracellular | 6.4.1.2 | MetaCyc_GI9T_3665_MONOMER or MetaCyc_GI9T_186_MONOMER or MetaCyc_GI9T_2549_MONOMER or MetaCyc_GI9T_3666_MONOMER | -
MNXR20175_i | H(+) + a carboxylated-biotinylated [BCCP dimer] + ADP + phosphate <-> ATP + bicarbonate + a biotinylated [BCCP dimer] | intracellular | 6.3.4.14 | - | -
MNXR63875_i | a biotinylated [BCCP dimer] + malonyl-CoA <-> a carboxylated-biotinylated [BCCP dimer] + acetyl-CoA(4-) | intracellular | 6.4.1.2 | MetaCyc_GI9T_186_MONOMER or MetaCyc_GI9T_2549_MONOMER or MetaCyc_GI9T_3666_MONOMER | -
MNXR38079_i: TDPFUCACTRANS-RXN.c | H(+) + CoA + dTDP-4-acetamido-4,6-dideoxy-D-galactose <-> dTDP-4-amino-4,6-dideoxy-D-galactose + acetyl-CoA(4-) | intracellular | 2.3.1.-, 2.3.1.210 | - | -
MNXR22346_i | H2O + 3-[(3aS,4S,5R,7aS)-5-hydroxy-7a-methyl-1-oxo-octahydro-1H-inden-4-yl]-3-oxopropanoyl-CoA <-> H(+) + 3-[(3aS,4S,5R,7aS)-5-hydroxy-7a-methyl-1-oxo-octahydro-1H-indene-4-carboxylate + acetyl-CoA(4-) | intracellular | 3.1.2.- | - | -
MNXR63213_i | CoA + 3-oxoadipyl-CoA(5-) <-> acetyl-CoA(4-) + succinyl-CoA | intracellular | 2.3.1.174 | - | -
MNXR61980_i | CoA + O-succinyl-L-homoserinate(1-) <-> L-homoserine zwitterion + succinyl-CoA | intracellular | 2.3.1.46 | MetaCyc_GI9T_4488_MONOMER | -
MNXR64188_i | H(+) + CoA + succinate(2-) + GTP <-> GDP(2-) + phosphate + succinyl-CoA | intracellular | 6.2.1.4 | MetaCyc_GI9T_4548_MONOMER | -
MNXR62033_i | (R)-methylmalonyl-CoA <-> succinyl-CoA | intracellular | 5.4.99.2 | MetaCyc_GI9T_3301_MONOMER | -
MNXR62144_i | succinate(2-) + 4-methyl-3-oxoadipyl-CoA <-> 4-methyl-3-oxoadipate + succinyl-CoA | intracellular | 2.8.3.6 | MetaCyc_GI9T_2456_MONOMER | -
MNXR61631_i | 3-oxoadipate + succinyl-CoA <-> 3-oxoadipyl-CoA(5-) + succinate(2-) | intracellular | 2.8.3.6 | MetaCyc_GI9T_2456_MONOMER | -
MNXR55661_i: Itaconate:CoA ligase (GDP-forming) | H(+) + CoA + itaconate(2-) + GTP <-> itaconyl-CoA(5-) + GDP(2-) + phosphate | intracellular | 6.2.1.4 | MetaCyc_GI9T_4548_MONOMER | -
MNXR55552_i | H(+) + guanosine 3',5'-bis(diphosphate) + AMP <-> ATP + GDP(2-) | intracellular | 2.7.6.5 | MetaCyc_GI9T_3156_MONOMER | -
MNXR63988_i | H2O + dGDP + an oxidized NrdH glutaredoxin-like protein <-> GDP(2-) + a reduced NrdH glutaredoxin-like protein | intracellular | 1.17.4.- | MetaCyc_GI9T_2469_MONOMER or MetaCyc_GI9T_2470_MONOMER or MetaCyc_GI9T_3041_MONOMER or MetaCyc_GI9T_3042_MONOMER | -
MNXR63986_i | UDP + a reduced NrdH glutaredoxin-like protein <-> H2O + dUDP + an oxidized NrdH glutaredoxin-like protein | intracellular | 1.17.4.- | MetaCyc_GI9T_2469_MONOMER or MetaCyc_GI9T_2470_MONOMER or MetaCyc_GI9T_3041_MONOMER or MetaCyc_GI9T_3042_MONOMER | -
MNXR62119_i | CDP + an oxidized NrdH glutaredoxin-like protein <-> H2O + dCDP + a reduced NrdH glutaredoxin-like protein | intracellular | 1.17.4.- | MetaCyc_GI9T_2469_MONOMER or MetaCyc_GI9T_2470_MONOMER or MetaCyc_GI9T_3041_MONOMER or MetaCyc_GI9T_3042_MONOMER | -
MNXR63987_i | H2O + dADP + an oxidized NrdH glutaredoxin-like protein <-> ADP + a reduced NrdH glutaredoxin-like protein | intracellular | 1.17.4.- | MetaCyc_GI9T_2469_MONOMER or MetaCyc_GI9T_2470_MONOMER or MetaCyc_GI9T_3041_MONOMER or MetaCyc_GI9T_3042_MONOMER | -
RXN-14074 | GDP(2-) + ADP <-> GTP + AMP | intracellular | - | MetaCyc_GI9T_2866_MONOMER | -
MNXR55553_i | H(+) + H2O + GDP-alpha-D-mannose <-> H(+) + D-mannopyranose + GDP(2-) | intracellular | 3.2.1.- | MetaCyc_GI9T_2279_MONOMER | -
RXN-14063 | adenosylcobinamide + GTP <-> adenosylcobinamide phosphate(1-) + GDP(2-) + H(+) | intracellular | - | - | -
MNXR61609_i | H(+) + a purine diphosphate + adenosylcobinamide phosphate(1-) <-> a purine triphosphate + adenosylcobinamide | intracellular | 2.7.1.156 | MetaCyc_GI9T_2192_MONOMER | -
MNXR62627_i | CoA + 3-oxohexanoyl-CoA <-> acetyl-CoA(4-) + butanoyl-CoA | intracellular | 2.3.1.16 | MetaCyc_GI9T_2623_MONOMER or MetaCyc_GI9T_4312_MONOMER | -
MNXR22325_i | CoA + 3,22-dioxochol-4-en-24-oyl-CoA <-> acetyl-CoA(4-) + 3-oxo-23,24-bisnorchol-4-en-22-oyl-CoA | intracellular | 2.3.1.16 | MetaCyc_GI9T_2623_MONOMER or MetaCyc_GI9T_4312_MONOMER | -
MNXR61995_i | CoA + 3-oxo-fatty acyl-CoA(4-) <-> acetyl-CoA(4-) + a 2,3,4-saturated fatty acyl CoA | intracellular | 2.3.1.16 | MetaCyc_GI9T_2623_MONOMER or MetaCyc_GI9T_4312_MONOMER | -
MNXR61858_i | diphosphate(3-) + AMP + a 2,3,4-saturated fatty acyl CoA <-> CoA + ATP + a 2,3,4-saturated fatty acid | intracellular | 6.2.1.3 | MetaCyc_GI9T_1922_MONOMER | -
MNXR64144_i | H2O + fatty aldehyde + NAD(+) <-> 2 H(+) + NADH(2-) + a 2,3,4-saturated fatty acid | intracellular | 1.2.1.- | MetaCyc_GI9T_1672_MONOMER | -
MNXR64197_i | H2O + a 2,3,4-saturated fatty acyl CoA <-> H(+) + CoA + a 2,3,4-saturated fatty acid | intracellular | 3.1.2.2 | MetaCyc_GI9T_483_MONOMER | -
MNXR37190_i | H(+) + NADH(2-) + beta-D-fructofuranose 6-phosphate(2-) <-> NAD(+) + D-mannitol 1-phosphate | intracellular | 1.1.1.17 | MetaCyc_GI9T_4039_MONOMER | -
MNXR37188_i | H(+) + NADH(2-) + keto-D-fructuronate <-> D-mannonate + NAD(+) | intracellular | 1.1.1.57 | MetaCyc_GI9T_3432_MONOMER | -
MNXR20704_i | H2O + octanal + NAD(+) <-> 2 H(+) + NADH(2-) + octanoate | intracellular | 1.2.1.3 | MetaCyc_GI9T_4030_MONOMER | -
MNXR23091_i | 2 H2O + L-1-piperideine-6-carboxylate + NAD(+) <-> H(+) + NADH(2-) + L-2-aminoadipate | intracellular | 1.2.1.- | - | -
MNXR26379_i | 2 H(+) + NADH(2-) + urate <-> 9H-xanthine + H2O + NAD(+) | intracellular | 1.17.1.4 | MetaCyc_GI9T_3250_MONOMER or MetaCyc_GI9T_3251_MONOMER | -
MNXR1516_i: R04049 | H(+) + NADH(2-) + 3-dehydro-2-deoxy-D-gluconate <-> 2-deoxy-D-gluconate + NAD(+) | intracellular | 1.1.1.125 | MetaCyc_GI9T_3244_MONOMER | -
MNXR645_i: (S)-Propane-1,2-diol:NAD+ oxidoreductase | H(+) + NADH(2-) + (S)-lactaldehyde <-> (S)-propane-1,2-diol + NAD(+) | intracellular | 1.1.1.77 | MetaCyc_GI9T_3173_MONOMER | -
MNXR30684_i: (R)-Propane-1,2-diol:NAD+ oxidoreductase | H(+) + NADH(2-) + (R)-lactaldehyde <-> NAD(+) + (R)-propane-1,2-diol | intracellular | 1.1.1.21, 1.1.1.77 | MetaCyc_GI9T_3173_MONOMER | -
MNXR22555_i | H2O + D-glyceraldehyde 3-phosphate + NAD(+) <-> 2 H(+) + NADH(2-) + 3-phospho-D-glycerate | intracellular | 1.2.1.3 | MetaCyc_GI9T_1672_MONOMER | -
MNXR22348_i | NADH(2-) + H2O <-> (6S)-6beta-hydroxy-1,4,5,6-tetrahydronicotinamide adenine dinucleotide | intracellular | - | - | -
MNXR22349_i | NADH(2-) + H2O <-> (6R)-6beta-hydroxy-1,4,5,6-tetrahydronicotinamide adenine dinucleotide | intracellular | - | - | -
MNXR24001_i | H2O + NAD(+) + 3-dimethylsulfoniopropionaldehyde <-> 2 H(+) + NADH(2-) + S,S-dimethyl-beta-propiothetin | intracellular | 1.2.1.3 | MetaCyc_GI9T_1672_MONOMER | -
RXN66-479 | phytenal: C20H38O + NAD(+) + H2O <-> phytenate: C20H37O2 + NADH(2-) + 2 H(+) | intracellular | - | - | -
MNXR64148_i | H2O + fatty aldehyde + NAD(+) <-> 2 H(+) + NADH(2-) + a straight chain 2,3,4-saturated fatty acid | intracellular | 1.2.1.- | - | -
MNXR64149_i | diphosphate(3-) + AMP + a straight chain 2,3,4-saturated fatty acyl CoA <-> CoA + ATP + a straight chain 2,3,4-saturated fatty acid | intracellular | 6.2.1.- | - | -
MNXR62414_i | 2 H(+) + NADH(2-) + (2-trans-6-trans)-farnesoate <-> (2E,6E)-farnesal + H2O + NAD(+) | intracellular | 1.2.1.3 | - | -
RXN66-480 | phytenate: C20H37O2 + ATP + CoA <-> phytenoyl-CoA: C41H68N7O17P3S + AMP + diphosphate(3-) | intracellular | - | MetaCyc_GI9T_1922_MONOMER | -
MNXR2010_i | diphosphate(3-) + AMP + oleoyl-CoA(4-) <-> CoA + ATP + oleate | intracellular | 6.2.1.3 | MetaCyc_GI9T_1922_MONOMER | -
MNXR22237_i | H2O + an all-trans-retinyl ester <-> oleate + all-trans-retinol | intracellular | 3.1.1.1 | MetaCyc_GI9T_4702_MONOMER | -
MNXR22988_i | diphosphate(3-) + AMP + acyl-CoA <-> CoA + ATP + oleate | intracellular | 6.2.1.3 | MetaCyc_GI9T_1922_MONOMER | -
MNXR62726_i | diphosphate(3-) + AMP + eicosapentaenoyl-CoA <-> CoA + all-cis-5,8,11,14,17-icosapentaenoate + ATP | intracellular | 6.2.1.3 | MetaCyc_GI9T_1922_MONOMER | -
MNXR1994_i | caprate + CoA + ATP <-> diphosphate(3-) + AMP + decanoyl-CoA | intracellular | 6.2.1.3 | MetaCyc_GI9T_1922_MONOMER | -
MNXR2041_i | diphosphate(3-) + AMP + octanoyl-CoA(4-) <-> CoA + ATP + octanoate | intracellular | 6.2.1.2, 6.2.1.3 | MetaCyc_GI9T_1821_MONOMER or MetaCyc_GI9T_1922_MONOMER | -
MNXR63877_i | ATP + octanoate + lipoylprotein <-> diphosphate(3-) + AMP + a [lipoyl-carrier protein] N6-octanoyl-L-lysine | intracellular | - | - | -
MNXR62756_i | a [glycine-cleavage complex H protein] N6-octanoyl-L-lysine + lipoylprotein <-> a [lipoyl-carrier protein] N6-octanoyl-L-lysine + glycine cleavage system lipoyl carrier | intracellular | 2.3.1.- | - | -
MNXR63989_i | an octanoyl-[acp] + lipoylprotein <-> a [lipoyl-carrier protein] N6-octanoyl-L-lysine + holo-[acyl-carrier protein] | intracellular | 2.3.1.181 | MetaCyc_GI9T_639_MONOMER | -
MNXR63990_i | 2 5'-deoxyadenosine + 2 L-methionine zwitterion + a [lipoyl-carrier protein] N6-lipoyl-L-lysine <-> 2 S-adenosyl-L-methionine + a [lipoyl-carrier protein] N6-octanoyl-L-lysine + 2 hydrogen sulfide | intracellular | 2.8.1.8 | MetaCyc_GI9T_638_MONOMER | -
MNXR35271_i | H(+) + S-adenosyl-L-homocysteine + ubiquinol-9 <-> S-adenosyl-L-methionine + 3-demethylubiquinol-9 | intracellular | 2.1.1.64 | - | -
MNXR23718_i | H(+) + ubiquinol-7 + S-adenosyl-L-homocysteine <-> S-adenosyl-L-methionine + 3-demethylubiquinol-7 | intracellular | 2.1.1.64 | - | -
MNXR23725_i | H(+) + S-adenosyl-L-homocysteine + ubiquinol-10 <-> S-adenosyl-L-methionine + 3-demethylubiquinol-10 | intracellular | 2.1.1.64 | - | -
MNXR63937_i | S-adenosyl-L-homocysteine + a protein containing methylthiolated aspartate <-> S-adenosyl-L-methionine + protein polypeptide chain | intracellular | - | MetaCyc_GI9T_837_MONOMER | -
MNXR59540_i: L-Leucyl-tRNA:protein leucyltransferase | Leu-tRNA(Leu) + protein polypeptide chain <-> L-leucyl-protein + polynucleotide | intracellular | 2.3.2.6 | MetaCyc_GI9T_909_MONOMER | -
MNXR61873_i | H2O + N-substituted aminoacyl-tRNA <-> an N-substituted amino acid + polynucleotide | intracellular | 3.1.1.29 | MetaCyc_GI9T_193_MONOMER or MetaCyc_GI9T_1357_MONOMER | -
MNXR63935_i | Dimethylallyl diphosphate + polynucleotide <-> diphosphate(3-) + a tRNA containing N6-dimethylallyladenosine | intracellular | 2.5.1.75 | MetaCyc_GI9T_4683_MONOMER | -
MNXR55353_i | diphosphate(3-) + (Z)-15-tetracosenoyl-CoA + AMP <-> CoA + ATP + nervonate | intracellular | 6.2.1.3 | MetaCyc_GI9T_1922_MONOMER | -
MNXR63932_i | H(+) + a 1,2-diacylglycerol-3-phosphate + CTP(3-) <-> diphosphate(3-) + a CDP-2,3,4-saturated-diacylglycerol | intracellular | 2.7.7.41 | MetaCyc_GI9T_176_MONOMER or MetaCyc_GI9T_1575_MONOMER | -
MNXR64146_i | diphosphate(3-) + AMP + a (R)-2-hydroxy straight chain 2,3,4-saturated fatty acyl CoA <-> CoA + ATP + a (R)-2-hydroxy straight chain 2,3,4-saturated fatty acid | intracellular | 6.2.1.- | - | -
MNXR61616_i | 2 H(+) + a citrate lyase apo-[acyl-carrier protein] + 2'-(5''-triphosphoribosyl)-3'-dephospho-CoA <-> diphosphate(3-) + a citrate lyase holo-[acyl-carrier protein] | intracellular | 2.7.7.61 | MetaCyc_GI9T_625_MONOMER | -
MNXR62077_i | diphosphate(3-) + AMP + propanoyl-CoA <-> CoA + ATP + propionate | intracellular | 6.2.1.17 | MetaCyc_GI9T_331_MONOMER | -
MNXR24870_i | diphosphate(3-) + a uridylylated PII protein <-> a PII protein + UTP (3-) | intracellular | 2.7.7.59 | MetaCyc_GI9T_168_MONOMER | -
MNXR62071_i | ATP + messenger RNA <-> diphosphate(3-) + messenger RNA | intracellular | 2.7.7.19 | MetaCyc_GI9T_145_MONOMER | -
MNXR61664_i | messenger RNA <-> 2 a single-stranded RNA | intracellular | 3.1.26.-, 3.1.27.6 | MetaCyc_GI9T_622_MONOMER | -
MNXR63952_i | rRNA <-> 2 a single-stranded RNA | intracellular | 3.1.27.6 | MetaCyc_GI9T_622_MONOMER | -